Histidine metabolism in an organism or community that the file does not name
Subsystem of draft (petemeng/metagenomics-best-practices), a genome-scale metabolic model of an organism or community that the file does not name. It holds 14 reactions and 12 genes.
The model file names no subsystems; reactions are grouped by the subsystem or pathway that their identifiers have in BiGG, VMH, KEGG or MetaCyc, so a group may be only a fragment of its pathway.

- H2O + L-Histidinol phosphate -> L-Histidinol + Phosphate in the cytosol. Histidinol-phosphatase (EC 3.1.3.15), no gene assigned.
- H2O + L-Histidinol + 2 NAD+ -> 3 H+ + L-Histidine + 2 NADH in the cytosol. Histidinol dehydrogenase (EC 1.1.1.23), encoded by SGB_006__k141_51412_1.
- L-Histidine -> Ammonium + Urocanate in the cytosol. Histidase r (EC 4.3.1.3), encoded by SGB_006__k141_32671_2 or SGB_006__k141_4386_2.
- H2O + Urocanate -> 4-Imidazolone-5-propanoate in the cytosol. Urocanase (EC 4.2.1.49), encoded by SGB_006__k141_32671_1.
- 4-Imidazolone-5-propanoate + H2O -> N-Formimino-L-glutamate in the cytosol. 4 Imidazolone 5 propanoate propionase, encoded by SGB_006__k141_44472_1.
- H2O + N-Formimino-L-glutamate -> Formamide + L-Glutamate in the cytosol. N Formimino L glutamate formiminohydrolase, encoded by SGB_006__k141_14946_11.
- 4-Imidazolone-5-propanoate + H2O -> N-Formimidoyl-L-glutamate in the cytosol. Imidazolonepropionase (EC 3.5.2.7), encoded by SGB_006__k141_44472_1.
- N-Formimidoyl-L-glutamate + H2O -> Formamide + L-Glutamate in the cytosol. Formimidoylglutamase (EC 3.5.3.8), encoded by SGB_006__k141_14946_11.
- ATP + Alpha-D-Ribose 5-phosphate <-> AMP + H+ + 5-Phospho-alpha-D-ribose 1-diphosphate in the cytosol. Phosphoribosylpyrophosphate synthetase (EC 2.7.6.1), encoded by SGB_006__k141_10538_3.
- ATP + 5-Phospho-alpha-D-ribose 1-diphosphate -> Diphosphate + 1-(5-Phosphoribosyl)-ATP in the cytosol. ATP phosphoribosyltransferase (EC 2.4.2.17), encoded by SGB_006__k141_51412_2.
- H2O + 1-(5-Phosphoribosyl)-ATP -> H+ + Diphosphate + 1-(5-Phosphoribosyl)-AMP in the cytosol. Phosphoribosyl-ATP pyrophosphatase (EC 3.6.1.31), encoded by SGB_006__k141_49558_4.
- H2O + 1-(5-Phosphoribosyl)-AMP -> 1-(5-Phosphoribosyl)-5-[(5-phosphoribosylamino)methylideneamino]imidazole-4-carboxamide in the cytosol. Phosphoribosyl-AMP cyclohydrolase (EC 3.5.4.19), encoded by SGB_006__k141_49558_4.
- 1-(5-Phosphoribosyl)-5-[(5-phosphoribosylamino)methylideneamino]imidazole-4-carboxamide <-> 5-[(5-phospho-1-deoxyribulos-1-ylamino)methylideneamino]-1-(5-phosphoribosyl)imidazole-4-carboxamide in the cytosol. 1-(5-phosphoribosyl)-5-[(5-phosphoribosylamino)methylideneamino)imidazole-4-carboxamide isomerase (EC 5.3.1.16), encoded by SGB_006__k141_49558_2.
- L-Glutamine + 5-[(5-phospho-1-deoxyribulos-1-ylamino)methylideneamino]-1-(5-phosphoribosyl)imidazole-4-carboxamide -> 5-Amino-1-(5-Phospho-D-ribosyl)imidazole-4-carboxamide + D-erythro-1-(Imidazol-4-yl)glycerol 3-phosphate + L-Glutamate + H+ in the cytosol. Imidazole-glycerol-3-phosphate synthase (EC 2.4.2.-, 4.1.3.-), encoded by SGB_006__k141_49558_1 and SGB_006__k141_49558_3.